One subsystem of SGB_021 (petemeng/metagenomics-best-practices), a genome-scale metabolic model of an organism or community that the file does not name: 3 reactions and 1 gene.

- UroporphyrinogenIII + 2 S-Adenosyl-L-methionine ⇌ H+ + 2 S-Adenosyl-homocysteine + Precorrin 2 in the cytosol. S-Adenosyl-L-methionine:uroporphyrin-III C-methyltransferase (EC 2.1.1.107), encoded by SGB_021__k141_49883_15.
- UroporphyrinogenIII + S-Adenosyl-L-methionine ⇌ H+ + S-Adenosyl-homocysteine + Precorrin 1 in the cytosol. S-adenosyl-L-methionine:uroporphyrinogen-III C-methyltransferase (EC 2.1.1.107), encoded by SGB_021__k141_49883_15.
- S-Adenosyl-L-methionine + Precorrin 1 ⇌ S-Adenosyl-homocysteine + Precorrin 2 in the cytosol. S-adenosyl-L-methionine:precorrin-1 C-methyltransferase (EC 2.1.1.107), encoded by SGB_021__k141_49883_15.

Subsystem: siroheme biosynthesis